Sphingolipid metabolism in Streptococcus salivarius
Subsystem of 1316413.3 (emmamglass/PATHGENN), a genome-scale metabolic model of Streptococcus salivarius. It holds 3 reactions and 3 genes.
The model file names no subsystems; reactions are grouped by the subsystem or pathway that their identifiers have in BiGG, VMH, KEGG or MetaCyc, so a group may be only a fragment of its pathway.
The model names genes by KEGG entries, such as ssah:HSISS4_01237. These are probably homologs, not this organism's own genes.

- LacCer + H2O <=> alpha-D-Galactose + Glucocerebroside in the cytosol. R06099 (EC 3.2.1.23), encoded by ssah:HSISS4_01237.
- Sphinganine + NADP <=> 3-Dehydrosphinganine + NADPH + H+ in the cytosol. Sphinganine Nadp 3 Oxidoreductase (EC 1.1.1.102), encoded by lfs:HFV01_11640.
- Sulfatide + H2O <=> Cerebroside + Sulfate + H+ in the cytosol. Sulfatide sulfohydrolase (EC 3.1.6.1, 3.1.6.8), encoded by vir:X953_15095.